One subsystem of Path2Models BMID000000142546, a genome-scale metabolic model of Rhodospirillum rubrum F11: 29 reactions and 37 genes.
The model assigns no subsystems; reactions are grouped by the KEGG pathway of their KEGG reaction, so a group may be only a fragment of its pathway. Arrows are two-way because the pipeline did not curate directions.

1. 5-phosphoribosylamine:diphosphate phospho-alpha-D-ribosyltransferase (glutamate-amidating), EC 2.4.2.14
   H2O + L-glutamine zwitterion + 5-phosphoribosyl diphosphate ⇌ diphosphate(3-) + 5-phosphonato-D-ribosylaminium(1-) + L-glutamate  (intracellular)
   Genes: F11_02070

2. hydrogen-carbonate:L-glutamine amido-ligase (ADP-forming, carbamate-phosphorylating), EC 6.3.5.5
   H2O + 2 ATP + L-glutamine zwitterion + bicarbonate ⇌ 2 H(+) + carbamoyl phosphate(2-) + 2 ADP + L-glutamate + phosphate  (intracellular)
   Genes: F11_14790 or F11_14795

3. carbamoyl-phosphate:L-aspartate carbamoyltransferase, EC 2.1.3.2
   H(+) + N-carbamoyl-L-aspartate(2-) + phosphate ⇌ carbamoyl phosphate(2-) + L-aspartate(1-)  (intracellular)
   Genes: F11_16340

4. IMP:L-aspartate ligase (GDP-forming), EC 6.3.4.4
   H(+) + IMP(2-) + L-aspartate(1-) + GTP ⇌ 2 H(+) + GDP(2-) + N(6)-(1,2-dicarboxylatoethyl)-AMP(4-) + phosphate  (intracellular)
   Genes: F11_05695 or F11_10095

5. N6-(1,2-dicarboxyethyl)AMP AMP-lyase (fumarate-forming), EC 4.3.2.2
   AMP + fumarate(2-) ⇌ N(6)-(1,2-dicarboxylatoethyl)-AMP(4-)  (intracellular)
   Genes: F11_03675 or F11_10090

6. L-aspartate:L-glutamine amido-ligase (AMP-forming), EC 6.3.5.4
   H2O + ATP + L-glutamine zwitterion + L-aspartate(1-) ⇌ H(+) + diphosphate(3-) + AMP + L-asparagine zwitterion + L-glutamate  (intracellular)
   Genes: F11_01155 or F11_04225 or F11_04415 or F11_06610 or F11_07545 or F11_07660 or F11_10220 or F11_15055 or F11_15510 or F11_15990 or F11_19080 or F11_00095 or F11_00100

7. L-Asparagine amidohydrolase, EC 3.5.1.1, 3.5.1.38, 3.5.5.4
   NH4(+) + L-aspartate(1-) ⇌ L-asparagine zwitterion + H2O  (intracellular)
   Genes: F11_19080 or F11_01155 or F11_04225 or F11_04415 or F11_06610 or F11_07545 or F11_07660 or F11_10220 or F11_15055 or F11_15510 or F11_15990

8. L-aspartate:ammonia ligase (AMP-forming), EC 6.3.1.1, 6.3.5.4
   H(+) + diphosphate(3-) + AMP + L-asparagine zwitterion ⇌ NH4(+) + ATP + L-aspartate(1-)  (intracellular)
   Genes: F11_01155 or F11_04225 or F11_04415 or F11_06610 or F11_07545 or F11_07660 or F11_10220 or F11_15055 or F11_15510 or F11_15990 or F11_19080

9. L-Aspartic acid:oxygen oxidoreductase (deaminating), EC 1.4.3.15, 1.4.3.16, 1.4.3.2
   H2O + dioxygen + L-aspartate(1-) ⇌ NH4(+) + hydrogen peroxide + oxaloacetate  (intracellular)
   Genes: F11_07400

10. L-Alanine:NAD+ oxidoreductase (deaminating), EC 1.4.1.1
   H2O + L-alanine zwitterion + NAD(+) ⇌ H(+) + NADH(2-) + NH4(+) + pyruvate  (intracellular)
   Genes: F11_18855

11. Succinate-semialdehyde:NAD+ oxidoreductase, EC 1.2.1.16, 1.2.1.24
   2 H(+) + NADH(2-) + succinate(2-) ⇌ 4-oxobutanoate + H2O + NAD(+)  (intracellular)
   Genes: F11_00680 or F11_02375

12. L-glutamate:NAD+ oxidoreductase (transaminating), EC 1.4.1.14
   H(+) + NADH(2-) + 2-oxoglutarate + L-glutamine zwitterion ⇌ NAD(+) + 2 L-glutamate  (intracellular)
   Genes: F11_00095 or F11_00100 or F11_05855 or F11_18740 or F11_01155 or F11_04225 or F11_04415 or F11_06610 or F11_07545 or F11_07660 or F11_10220 or F11_15055 or F11_15510 or F11_15990

13. L-Aspartate:2-oxoglutarate aminotransferase, EC 2.6.1.1
   oxaloacetate + L-glutamate ⇌ 2-oxoglutarate + L-aspartate(1-)  (intracellular)
   Genes: F11_05855

14. L-Glutamate:NADP+ oxidoreductase (transaminating), EC 1.4.1.13
   H(+) + 2-oxoglutarate + L-glutamine zwitterion + NADPH ⇌ NADP(+) + 2 L-glutamate  (intracellular)
   Genes: F11_00095 or F11_00100 or F11_05855 or F11_18740 or F11_01155 or F11_04225 or F11_04415 or F11_06610 or F11_07545 or F11_07660 or F11_10220 or F11_15055 or F11_15510 or F11_15990

15. L-glutamate:NAD+ oxidoreductase (deaminating), EC 1.4.1.2, 1.4.1.3, 1.4.1.4
   H2O + NAD(+) + L-glutamate ⇌ H(+) + NADH(2-) + NH4(+) + 2-oxoglutarate  (intracellular)
   Genes: F11_18740 or F11_00095 or F11_00100 or F11_05855

16. 4-aminobutanoate:2-oxoglutarate aminotransferase, EC 2.6.1.19
   4-oxobutanoate + L-glutamate ⇌ 4-aminobutanoate + 2-oxoglutarate  (intracellular)
   Genes: F11_10495

17. 4-aminobutyrate transaminase (pyruvate dependent), EC 2.6.1.-, 2.6.1.96
   4-oxobutanoate + L-alanine zwitterion ⇌ 4-aminobutanoate + pyruvate  (intracellular)
   Genes: F11_10495

18. L-Alanine:2-oxoglutarate aminotransferase, EC 2.6.1.2
   pyruvate + L-glutamate ⇌ 2-oxoglutarate + L-alanine zwitterion  (intracellular)
   Genes: F11_18855 or F11_05855

19. L-Glutamate:NADP+ oxidoreductase (deaminating), EC 1.4.1.13, 1.4.1.2, 1.4.1.3, 1.4.1.4
   H2O + NADP(+) + L-glutamate ⇌ H(+) + NH4(+) + 2-oxoglutarate + NADPH  (intracellular)
   Genes: F11_00095 or F11_00100 or F11_05855 or F11_18740

20. L-Glutamate:ammonia ligase (ADP-forming), EC 6.3.1.2
   H(+) + L-glutamine zwitterion + ADP + phosphate ⇌ NH4(+) + ATP + L-glutamate  (intracellular)
   Genes: F11_06475 or F11_06480 or F11_10690 or F11_10725

21. (S)-1-pyrroline-5-carboxylate:NAD+ oxidoreductase, EC 1.5.1.-, 1.5.1.12
   2 H2O + (S)-1-pyrroline-5-carboxylate + NAD(+) ⇌ H(+) + NADH(2-) + L-glutamate  (intracellular)
   Genes: F11_03360

22. (S)-1-pyrroline-5-carboxylate:NADP+ oxidoreductase, EC 1.5.1.12
   2 H2O + (S)-1-pyrroline-5-carboxylate + NADP(+) ⇌ H(+) + NADPH + L-glutamate  (intracellular)
   Genes: F11_03360

23. L-glutamine:D-fructose-6-phosphate isomerase (deaminating), EC 2.6.1.16
   L-glutamine zwitterion + beta-D-fructofuranose 6-phosphate(2-) ⇌ 2-ammonio-2-deoxy-D-glucopyranose 6-phosphate(1-) + L-glutamate  (intracellular)
   Genes: F11_15515 or F11_18650

24. L-Glutamine amidohydrolase, EC 1.4.1.13, 1.4.7.1, 3.5.1.2, 3.5.1.38, 4.3.3.6, 6.3.5.4, 6.3.5.5
   H2O + L-glutamine zwitterion ⇌ NH4(+) + L-glutamate  (intracellular)
   Genes: F11_06475 or F11_06480 or F11_10690 or F11_10725

25. L-Alanine:glyoxylate aminotransferase, EC 2.6.1.44
   pyruvate + glycine ⇌ L-alanine zwitterion + glyoxylate  (intracellular)
   Genes: F11_18855

26. L-alanine:oxaloacetate aminotransferase, EC 2.6.1.12
   pyruvate + L-aspartate(1-) ⇌ L-alanine zwitterion + oxaloacetate  (intracellular)
   Genes: F11_18855

27. Succinate-semialdehyde:NADP+ oxidoreductase, EC 1.2.1.16, 1.2.1.79
   2 H(+) + succinate(2-) + NADPH ⇌ 4-oxobutanoate + H2O + NADP(+)  (intracellular)
   Genes: F11_00680 or F11_02375

28. L-Citrulline:L-aspartate ligase (AMP-forming), EC 6.3.4.5
   H(+) + diphosphate(3-) + AMP + (N(omega)-L-arginino)succinate(1-) ⇌ L-citrulline zwitterion + ATP + L-aspartate(1-)  (intracellular)
   Genes: F11_19190

29. 2-(Nomega-L-arginino)succinate arginine-lyase (fumarate-forming), EC 4.3.2.1
   L-argininium(1+) + fumarate(2-) ⇌ (N(omega)-L-arginino)succinate(1-)  (intracellular)
   Genes: F11_02035

Subsystem: Alanine, aspartate and glutamate metabolism